Histidine metabolism in an organism or community that the file does not name
Subsystem of S49_minglc_871_04-11-2021 (andreas-wagner-uzh/community-assembly-2022), a genome-scale metabolic model of an organism or community that the file does not name. It holds 5 reactions.
The model file names no subsystems; reactions are grouped by the subsystem or pathway that their identifiers have in BiGG, VMH, KEGG or MetaCyc, so a group may be only a fragment of its pathway.

1. rxn03329
   H2O + Hydantoin-propionate -> N-Carbamyl-L-glutamate  (cytosol)

2. rxn00188
   H2O + N-Carbamyl-L-glutamate -> CO2 + NH3 + L-Glutamate  (cytosol)

3. L-Histidinol:NAD+ oxidoreductase
   NAD + histd -> NADH + H+ + L-Histidinal  (cytosol)

4. L-Histidinal:NAD+ oxidoreductase
   H2O + NAD + L-Histidinal -> NADH + H+ + L-Histidine  (cytosol)

5. imidazole-4-acetate,NADH:oxygen oxidoreductase (5-hydroxylating)
   NADH + O2 + H+ + 4-Imidazoleacetate -> H2O + NAD + Imidazolone acetate  (cytosol)